# Cardiolipin Biosynthesis CL(13:0/15:0/15:0/20:0) (SMP0225875)

Organism: Homo sapiens
Category: Metabolite Pathway / Metabolic

## Summary
Cardiolipin (CL) is an important component of the inner mitochondrial membrane where it constitutes about 20% of the total lipid composition. It is essential for the optimal function of numerous enzymes that are involved in mitochondrial energy metabolism (Wikipedia). Cardiolipin biosynthesis occurs mainly in the mitochondria, but there also exists an alternative synthesis route for CDP-diacylglycerol that takes place in the endoplasmic reticulum. This second route may supplement this pathway. All membrane-localized enzymes are coloured dark green in the image. First, dihydroxyacetone phosphate (or glycerone phosphate) from glycolysis is used by the cytosolic enzyme glycerol-3-phosphate dehydrogenase [NAD(+)] to synthesize sn-glycerol 3-phosphate. Second, the mitochondrial outer membrane enzyme glycerol-3-phosphate acyltransferase esterifies an acyl-group to the sn-1 position of sn-glycerol 3-phosphate to form 1-acyl-sn-glycerol 3-phosphate (lysophosphatidic acid or LPA). Third, the enzyme 1-acyl-sn-glycerol-3-phosphate acyltransferase converts LPA into phosphatidic acid (PA or 1,2-diacyl-sn-glycerol 3-phosphate) by esterifying an acyl-group to the sn-2 position of the glycerol backbone. PA is then transferred to the inner mitochondrial membrane to continue cardiolipin synthesis. Fourth, magnesium-dependent phosphatidate cytidylyltransferase catalyzes the conversion of PA into CDP-diacylglycerol. Fifth, CDP-diacylglycerol--glycerol-3-phosphate 3-phosphatidyltransferase synthesizes phosphatidylglycerophosphate (PGP). Sixth, phosphatidylglycerophosphatase and protein-tyrosine phosphatase dephosphorylates PGP to form phosphatidylglycerol (PG). Last, cardiolipin synthase catalyzes the synthesis of cardiolipin by transferring a phosphatidyl group from a second CDP-diacylglycerol to PG. It requires a divalent metal cation cofactor.

## Proteins
Glycerol-3-phosphate dehydrogenase [NAD(+)], cytoplasmic (GPD1, P21695); 1-Acyl-sn-glycerol-3-phosphate acyltransferase epsilon (AGPAT5, Q9NUQ2); Phosphatidate cytidylyltransferase 2 (CDS2, O95674); CDP-diacylglycerol--glycerol-3-phosphate 3-phosphatidyltransferase, mitochondrial (PGS1, Q32NB8); Phosphatidylglycerophosphatase and protein-tyrosine phosphatase 1 (PTPMT1, Q8WUK0); Cardiolipin synthase (CRLS1, Q9UJA2); Glycerol-3-phosphate acyltransferase

## Genes in the diagram
GPAM

## Metabolites
CDP-DG(15:0/20:0); Coenzyme A; Cytidine monophosphate; Cytidine triphosphate; Dihydroxyacetone phosphate; Glycerol 3-phosphate; Hydrogen Ion; NAD; NADH; Pentadecanoyl-CoA; PG(16:0/16:0); Phosphate; Pyrophosphate; Tridecanoyl-CoA; Water

## Reactions among these elements
1. Dihydroxyacetone phosphate + NADH => Glycerol 3-phosphate + NAD; catalysed by Glycerol-3-phosphate dehydrogenase [NAD(+)], cytoplasmic (GPD1)

## References
PMID 16678169, PMID 21173190, PMID 22409430, PMID 18238778, PMID 16460752, PMID 24549054, PMID 7772607, PMID 14702039, PMID 17974005